Campylobacter_jejuni_subsp__jejuni_M129_SEED_model (emmamglass/reconstructor): Lipopolysaccharide biosynthesis
Organism: Campylobacter jejuni
18 reactions and 11 genes.
The model file names no subsystems; reactions are grouped by the subsystem or pathway that their identifiers have in BiGG, VMH, KEGG or MetaCyc, so a group may be only a fragment of its pathway.

reaction | equation | compartment | EC | gene rule | PMID
phosphoenolpyruvate D arabinose 5 phosphate C 1 carboxyvinyltransferase phosphate hydrolysing 2 carboxy 2 oxoethyl forming | H2O + Phosphoenolpyruvate + D-Arabinose5-phosphate -> Phosphate + 3-Deoxy-D-manno-octulosonate8-phosphate | cytosol_0 | 2.5.1.55, 4.1.2.16 | fig|1349827.3.peg.370 | -
3-Deoxy-D-manno-octulosonate-8-phosphate 8-phosphohydrolase | H2O + 3-Deoxy-D-manno-octulosonate8-phosphate -> Phosphate + KDO | cytosol_0 | 3.1.3.45 | fig|1349827.3.peg.620 | -
CTP:3-deoxy-D-manno-octulosonate cytidylyltransferase | CTP + KDO -> PPi + H+ + CMP-KDO | cytosol_0 | 2.7.7.38 | fig|1349827.3.peg.785 or fig|1349827.3.peg.1447 | -
CMP 3 deoxy D manno oct 2 ulosonate lipid IVA 3 deoxy D manno oct 2 ulosonate transferase | CMP-KDO + Lipid IV(A) -> H+ + CMP + KDO-lipid IV(A) | cytosol_0 | 2.4.99.12 | unknown gene | -
CMP 3 deoxy D manno oct 2 ulosonate KDO lipid IVA 3 deoxy D manno oct 2 ulosonate transferase | CMP-KDO + KDO-lipid IV(A) -> H+ + CMP + kdo2-lipid iva | cytosol_0 | 2.4.99.13 | unknown gene | -
Endotoxin Synthesis (lauroyl transferase) | kdo2-lipid iva + Dodecanoyl-ACP -> Lauroyl-KDO2-lipid IV(A) + ACP | cytosol_0 | 2.3.1.-, 2.3.1.241 | fig|1349827.3.peg.1188 | -
Endotoxin Synthesis (myristoyl transferase) | Lauroyl-KDO2-lipid IV(A) + Myristoyl-ACP -> ACP + kdo2-lipid a | cytosol_0 | 2.3.1.- | unknown gene | -
3 Hydroxytetradecanoly acyl carrier protein UDP N acetyl glucosamine 3 O 3 hydroxytetradecanoyltransferase | UDP-N-acetylglucosamine + H+ + HMA -> UDP-3-O-(beta-hydroxymyristoyl)-N-acetylglucosamine + ACP | cytosol_0 | 2.3.1.129 | fig|1349827.3.peg.263 | -
UDP 3 O 3R 3 hydroxymyristoyl N acetylglucosamine amidohydrolase | H2O + UDP-3-O-(beta-hydroxymyristoyl)-N-acetylglucosamine <-> Acetate + UDP-3-O-(beta-hydroxymyristoyl)-D-glucosamine | cytosol_0 | 3.5.1.108 | fig|1349827.3.peg.127 | -
3R 3 hydroxymyristoyl acyl carrier protein UDP 3 O 3R 3 hydroxymyristoyl alpha D glucosamine N acetyltransferase | UDP-3-O-(beta-hydroxymyristoyl)-D-glucosamine + HMA -> UDP-2,3-bis(3-hydroxytetradecanoyl)glucosamine + ACP | cytosol_0 | 2.3.1.191 | fig|1349827.3.peg.550 | -
UDP 2 3 bis3 hydroxytetradecanoylglucosamine 2 3 bis 3 hydroxytetradecanoyl alpha D glucosaminyl 1 phosphate 2 3 bis3 hydroxytetradecanoyl glucosaminyltransferase | UDP-2,3-bis(3-hydroxytetradecanoyl)glucosamine + Lipid X <-> UDP + Lipid A disaccharide | cytosol_0 | 2.4.1.182 | fig|1349827.3.peg.277 | -
ATP 2 3 2 3 tetrakis3 hydroxytetradecanoyl D glucosaminyl beta D 1 6 glucosaminyl alpha phosphate 4 O phosphotransferase | ATP + Lipid A disaccharide <-> ADP + H+ + Lipid IV(A) | cytosol_0 | 2.7.1.130 | fig|1349827.3.peg.783 | -
UDP 2 3 bis3R 3 hydroxymyristoyl alpha D glucosamine 2 3 bis3R 3 hydroxymyristoyl beta D glucosaminyl 1 phosphate phosphohydrolase | H2O + UDP-2,3-bis(3-hydroxytetradecanoyl)glucosamine -> UMP + Lipid X + 2 H+ | cytosol_0 | 3.6.1.54 | unknown gene | -
D glycero beta D manno heptose 7 phosphate aldose ketose isomerase | Sedoheptulose7-phosphate -> D-Glycero-D-manno-heptose7-phosphate | cytosol_0 | 5.3.1.28 | unknown gene | -
ATP D glycero beta D manno heptose 7 phosphate 1 phosphotransferase | D-Glycero-D-manno-heptose7-phosphate + ATP -> D-Glycero-D-manno-heptose1-7-bisphosphate + ADP + H+ | cytosol_0 | 2.7.1.167 | unknown gene | -
D glycero beta D manno heptose 1 7 bisphosphate 7 phosphohydrolase | D-Glycero-D-manno-heptose1-7-bisphosphate + H2O -> D-Glycero-D-manno-heptose1-phosphate + Phosphate | cytosol_0 | 3.1.3.82 | unknown gene | -
ATP D glycero beta D manno heptose 1 phosphate adenylyltransferase | D-Glycero-D-manno-heptose1-phosphate + ATP -> PPi + ADP-D-glycero-D-manno-heptose | cytosol_0 | 2.7.7.70 | unknown gene | -
ADP-D-glycero-D-manno-heptose 6-epimerase | ADP-D-glycero-D-manno-heptose <-> ADP-L-glycero-D-manno-heptose | cytosol_0 | 5.1.3.20 | fig|1349827.3.peg.1203 | -

Genes: fig|1349827.3.peg.783, fig|1349827.3.peg.370, fig|1349827.3.peg.620, fig|1349827.3.peg.277, fig|1349827.3.peg.550, fig|1349827.3.peg.127, fig|1349827.3.peg.785, fig|1349827.3.peg.1447, fig|1349827.3.peg.1188, fig|1349827.3.peg.263, fig|1349827.3.peg.1203